# Cardiolipin Biosynthesis CL(a-13:0/a-25:0/a-21:0/i-20:0) (SMP0045020, PW045924)

Organism: Homo sapiens
Category: Disease

## Summary
Cardiolipin (CL) is an important component of the inner mitochondrial membrane where it constitutes about 20% of the total lipid composition. It is essential for the optimal function of numerous enzymes that are involved in mitochondrial energy metabolism. (Wikipedia) Cardiolipin biosynthesis occurs mainly in the mitochondria, but there also exists an alternative synthesis route for CDP-diacylglycerol that takes place in the endoplasmic reticulum. This second route may supplement this pathway. All membrane-localized enzymes are coloured dark green in the image. First, dihydroxyacetone phosphate (or glycerone phosphate) from glycolysis is used by the cytosolic enzyme glycerol-3-phosphate dehydrogenase [NAD(+)] to synthesize sn-glycerol 3-phosphate. Second, the mitochondrial outer membrane enzyme glycerol-3-phosphate acyltransferase esterifies an acyl-group to the sn-1 position of sn-glycerol 3-phosphate to form 1-acyl-sn-glycerol 3-phosphate (lysophosphatidic acid or LPA). Third, the enzyme 1-acyl-sn-glycerol-3-phosphate acyltransferase converts LPA into phosphatidic acid (PA or 1,2-diacyl-sn-glycerol 3-phosphate) by esterifying an acyl-group to the sn-2 position of the glycerol backbone. PA is then transferred to the inner mitochondrial membrane to continue cardiolipin synthesis. Fourth, magnesium-dependent phosphatidate cytidylyltransferase catalyzes the conversion of PA into CDP-diacylglycerol. Fifth, CDP-diacylglycerol--glycerol-3-phosphate 3-phosphatidyltransferase synthesizes phosphatidylglycerophosphate (PGP). Sixth, phosphatidylglycerophosphatase and protein-tyrosine phosphatase dephosphorylates PGP to form phosphatidylglycerol (PG). Last, cardiolipin synthase catalyzes the synthesis of cardiolipin by transferring a phosphatidyl group from a second CDP-diacylglycerol to PG. It requires a divalent metal cation cofactor. Newly synthesized cardiolipins undergo remodeling, a process carried out by the enzyme tafazzin. A mutated tafazzin gene disrupts this post-synthetic remodeling and causes Barth syndrome (BTHS), an X-linked human disease (PMID: 16973164). BTHS patients seem to lack acyl specificity and consequently, many potential cardiolipin species can exist (PMID: 16226238).

## Reactions and transport
1. NADH + Dihydroxyacetone phosphate + Hydrogen Ion => NAD + Glycerol 3-phosphate; catalysed by Glycerol-3-phosphate dehydrogenase [NAD(+)], cytoplasmic (GPD1)
2. Anteisotridecanoyl-CoA + Glycerol 3-phosphate => Coenzyme A + LPA(a-13:0/0:0); catalysed by Glycerol-3-phosphate acyltransferase 1, mitochondrial (GPAM)
3. Anteisopentacosanoyl-CoA + LPA(a-13:0/0:0) => Coenzyme A + PA(a-13:0/a-25:0); catalysed by 1-acyl-sn-glycerol-3-phosphate acyltransferase epsilon (AGPAT5)
4. Cytidine triphosphate + PA(a-13:0/a-25:0) => CDP-DG(a-13:0/a-25:0) + Pyrophosphate; catalysed by Phosphatidate cytidylyltransferase 2 (CDS2); EC 2.7.7.41
5. CDP-DG(a-13:0/a-25:0) + Glycerol 3-phosphate => PGP(a-13:0/a-25:0) + Cytidine monophosphate; catalysed by CDP-diacylglycerol--glycerol-3-phosphate 3-phosphatidyltransferase, mitochondrial (PGS1); EC 2.7.8.5
6. PGP(a-13:0/a-25:0) + Water => PG(a-13:0/a-25:0) + Phosphate; catalysed by Phosphatidylglycerophosphatase and protein-tyrosine phosphatase 1 (PTPMT1)
7. CDP-DG(a-21:0/i-20:0) + PG(a-13:0/a-25:0) => Cytidine monophosphate + CL(a-13:0/a-25:0/a-21:0/i-20:0); catalysed by Cardiolipin synthase (CRLS1)

## Linked pathways
Glycolysis via Dihydroxyacetone phosphate

## Proteins
Phosphatidate cytidylyltransferase 2 (CDS2, O95674); Cardiolipin synthase (CRLS1, Q9UJA2); CDP-diacylglycerol--glycerol-3-phosphate 3-phosphatidyltransferase, mitochondrial (PGS1, Q32NB8); Glycerol-3-phosphate acyltransferase 1, mitochondrial (GPAM, Q9HCL2); Glycerol-3-phosphate dehydrogenase [NAD(+)], cytoplasmic (GPD1, P21695); Phosphatidylglycerophosphatase and protein-tyrosine phosphatase 1 (PTPMT1, Q8WUK0); 1-acyl-sn-glycerol-3-phosphate acyltransferase epsilon (AGPAT5, Q9NUQ2)

## Metabolites
Anteisopentacosanoyl-CoA; Anteisotridecanoyl-CoA; CDP-DG(a-13:0/a-25:0); CDP-DG(a-21:0/i-20:0); CL(a-13:0/a-25:0/a-21:0/i-20:0); Coenzyme A; Cytidine monophosphate; Cytidine triphosphate; Dihydroxyacetone phosphate; Glycerol 3-phosphate; Hydrogen Ion; LPA(a-13:0/0:0); NAD; NADH; PA(a-13:0/a-25:0); PG(a-13:0/a-25:0); PGP(a-13:0/a-25:0); Phosphate; Pyrophosphate; Water

## References
PMID 16678169, PMID 21173190, PMID 22409430, PMID 18238778, PMID 16460752, PMID 24549054, PMID 7772607, PMID 14702039, PMID 17974005